# Cardiolipin Biosynthesis CL(12:0/i-13:0/i-13:0/19:0) (SMP0620257)

Organism: Rattus norvegicus
Category: Metabolite Pathway / Metabolic
Propagated by homology from SMP0193362

## Description
Cardiolipin (CL) is an important component of the inner mitochondrial membrane where it constitutes about 20% of the total lipid composition. It is essential for the optimal function of numerous enzymes that are involved in mitochondrial energy metabolism (Wikipedia). Cardiolipin biosynthesis occurs mainly in the mitochondria, but there also exists an alternative synthesis route for CDP-diacylglycerol that takes place in the endoplasmic reticulum. This second route may supplement this pathway. All membrane-localized enzymes are coloured dark green in the image. First, dihydroxyacetone phosphate (or glycerone phosphate) from glycolysis is used by the cytosolic enzyme glycerol-3-phosphate dehydrogenase [NAD(+)] to synthesize sn-glycerol 3-phosphate. Second, the mitochondrial outer membrane enzyme glycerol-3-phosphate acyltransferase esterifies an acyl-group to the sn-1 position of sn-glycerol 3-phosphate to form 1-acyl-sn-glycerol 3-phosphate (lysophosphatidic acid or LPA). Third, the enzyme 1-acyl-sn-glycerol-3-phosphate acyltransferase converts LPA into phosphatidic acid (PA or 1,2-diacyl-sn-glycerol 3-phosphate) by esterifying an acyl-group to the sn-2 position of the glycerol backbone. PA is then transferred to the inner mitochondrial membrane to continue cardiolipin synthesis. Fourth, magnesium-dependent phosphatidate cytidylyltransferase catalyzes the conversion of PA into CDP-diacylglycerol. Fifth, CDP-diacylglycerol--glycerol-3-phosphate 3-phosphatidyltransferase synthesizes phosphatidylglycerophosphate (PGP). Sixth, phosphatidylglycerophosphatase and protein-tyrosine phosphatase dephosphorylates PGP to form phosphatidylglycerol (PG). Last, cardiolipin synthase catalyzes the synthesis of cardiolipin by transferring a phosphatidyl group from a second CDP-diacylglycerol to PG. It requires a divalent metal cation cofactor.

## References
PMID 15057822, PMID 22673903, PMID 15489334, PMID 15632090